One subsystem of MegaModel for ASV00033 from 4 GCFs (ModelSEED/ProjectNotebooks), a genome-scale metabolic model of Bifidobacterium adolescentis ATCC 15703: 17 reactions and 14 genes.
The model file names no subsystems; reactions are grouped by the subsystem or pathway that their identifiers have in BiGG, VMH, KEGG or MetaCyc, so a group may be only a fragment of its pathway.

1. 6-phospho-beta-glucosidase, EC 3.2.1.86
   Salicin 6-phosphate + H2O => 2-(Hydroxymethyl)phenol + D-Glucose 6-phosphate  (cytosol)

2. Glucose-6-Phosphate Isomerase, EC 5.3.1.9
   D-Glucose 6-phosphate <=> D-Fructose 6-phosphate  (cytosol)
   Genes: 367928.6.249_27.peg

3. beta-D-Glucose 6-phosphate ketol-isomerase, EC 5.3.1.9
   beta-D-glucose 6-phosphate <=> D-Fructose 6-phosphate  (cytosol)
   Genes: 367928.17.peg.253

4. Phosphofructokinase, EC 2.7.1.11
   ATP + D-Fructose 6-phosphate => ADP + D-Fructose 1,6-bisphosphate + H+  (cytosol)

5. Fructose-Bisphosphate Aldolase, EC 4.1.2.13
   D-Fructose 1,6-bisphosphate <=> Dihydroxyacetone phosphate + Glyceraldehyde 3-phosphate  (cytosol)
   Genes: 367928.6.59_5.peg

6. Triose-Phosphate Isomerase, EC 5.3.1.1
   Dihydroxyacetone phosphate <=> Glyceraldehyde 3-phosphate  (cytosol)
   Genes: 367928.6.906_45.peg

7. Glyceraldehyde-3-Phosphate Dehydrogenase, EC 1.2.1.12, 1.2.1.59
   Glyceraldehyde 3-phosphate + NAD+ + phosphate <=> 3-Phospho-D-glyceroyl phosphate + H+ + NADH  (cytosol)
   Genes: 367928.17.peg.1165

8. Phosphoglycerate Kinase, EC 2.7.2.3
   3-Phospho-D-glycerate + ATP <=> 3-Phospho-D-glyceroyl phosphate + ADP  (cytosol)
   Genes: 367928.6.907_30.peg

9. Enolase, EC 4.2.1.11
   D-Glycerate 2-phosphate <=> H2O + Phosphoenolpyruvate  (cytosol)
   Genes: 367928.6.700_3.peg

10. Pyruvate Kinase, EC 2.7.1.40
   ADP + H+ + Phosphoenolpyruvate => ATP + Pyruvate  (cytosol)
   Genes: 367928.6.733_36.peg

11. L-Lactate Dehydrogenase, EC 1.1.1.27
   L-lactate + NAD+ <=> H+ + NADH + Pyruvate  (cytosol)
   Genes: 367928.17.peg.1204

12. glycine-cleavage complex, EC 1.8.1.4
   Dihydrolipolprotein + NAD+ => Lipoylprotein + H+ + NADH  (cytosol)
   Genes: 367928.17.peg.1448 or 367928.17.peg.1448

13. Hexokinase (D-Glucose:ATP), EC 2.7.1.1, 2.7.1.2
   ATP + D-glucose => ADP + D-Glucose 6-phosphate + H+  (cytosol)

14. pyruvate dehydrogenase (dihydrolipoamide dehydrogenase), EC 1.8.1.4
   dihydrolipoamide + NAD+ => lipoamide + H+ + NADH  (cytosol)
   Genes: 367928.17.peg.1020

15. Phosphoglycerate Mutase, EC 5.4.2.1, 5.4.2.11, 5.4.2.12
   D-Glycerate 2-phosphate <=> 3-Phospho-D-glycerate  (cytosol)
   Genes: 367928.6.405_33.peg

16. glycogen phosphorylase
   Glycogen + phosphate => D-Glucose 1-phosphate  (cytosol)
   Genes: g.239977.CDS.1940

17. glucose-1-phosphate adenylyltransferase, EC 2.7.7.27
   ATP + D-Glucose 1-phosphate + H+ => ADP alpha-D-glucoside(2-) + Diphosphate  (cytosol)
   Genes: 367928.17.peg.768

Subsystem: Glycolysis / Gluconeogenesis